AGORA2 Escherichia coli DEC2B: Heme synthesis
Organism: Escherichia coli DEC2B
9 reactions and 12 genes.

1. Ferrochelatase, Cytosol
   Fe2+ + Protoporphyrin → 2 H+ + Protoheme  (cytosol)
   Genes: BC68_RS20805
   MetaNetX MNXR70157

2. Heme O synthase, EC 2.5.1.-
   Farnesyl diphosphate + H2O + Protoheme → Heme O + Diphosphate  (cytosol)
   Genes: BC68_RS21045
   MetaNetX MNXR83103

3. glutamate-1-semialdehyde aminotransferase, EC 5.4.3.8
   L-Glutamate 1-semialdehyde ⇌ 5-Amino-4-oxopentanoate  (cytosol)
   Genes: BC68_RS22160
   MetaNetX MNXR2422

4. Porphobilinogen Synthase, EC 4.2.1.24
   2 5-Amino-4-oxopentanoate → 2 H2O + H+ + Porphobilinogen  (cytosol)
   Genes: BC68_RS21315 or WP_000444012.1
   Rhea 24067; KEGG R00036; MetaNetX MNXR103095

5. Hydroxymethylbilane Synthase, EC 2.5.1.61, 4.3.1.8
   H2O + 4 Porphobilinogen → Hydroxymethylbilane + 4 Ammonium  (cytosol)
   Genes: BC68_RS03275
   Rhea 13188; KEGG R00084; MetaNetX MNXR100658

6. Uroporphyrinogen-Iii Synthase, EC 4.2.1.75
   Hydroxymethylbilane → H2O + Uroporphyrinogen III  (cytosol)
   Genes: (WP_000026055.1 or BC68_RS03280) or (BC68_RS21400 or WP_000126705.1)
   KEGG R03165; MetaNetX MNXR105139

7. Uroporphyrinogen Decarboxylase (Uroporphyrinogen Iii), EC 4.1.1.37
   4 H+ + Uroporphyrinogen III → 4 CO2 + Coproporphyrinogen III  (cytosol)
   Genes: BC68_RS02175
   KEGG R03197; MetaNetX MNXR105140

8. Coproporphyrinogen Oxidase (O2 Required), EC 1.3.3.3
   Coproporphyrinogen III + 2 H+ + O2 → 2 CO2 + 2 H2O + Protoporphyrinogen IX  (cytosol)
   Genes: BC68_RS10285
   Rhea 18260; KEGG R03220; MetaNetX MNXR96880

9. uroporphyrinogen decarboxylase (uroporphyrinogen I), EC 4.1.1.37
   UroporphyrinogenI + 4 H+ → 4 CO2 + Coproporphyrinogen I  (cytosol)
   Genes: BC68_RS02175
   MetaNetX MNXR5289

Genes: BC68_RS10285, BC68_RS20805, BC68_RS22160, BC68_RS21045, BC68_RS03275, BC68_RS21315, WP_000444012.1, WP_000026055.1, BC68_RS03280, BC68_RS21400, WP_000126705.1, BC68_RS02175